gapfilled_cpd00016_c0 (C-CoMP-STC/GEM-mit1002): superpathway of chorismate metabolism
Organism: an organism or community that the file does not name
3 reactions and 5 genes.
The model file names no subsystems; reactions are grouped by the subsystem or pathway that their identifiers have in BiGG, VMH, KEGG or MetaCyc, so a group may be only a fragment of its pathway.

reaction | equation | compartment | EC | gene rule | PMID
rxn08353_c0: 5-demethylubiquinone-8 methyltransferase | S-Adenosyl-L-methionine + 2-Octaprenyl-3-methyl-5-hydroxy-6-methoxy-1,4-benzoquinol <-> S-Adenosyl-homocysteine + H+ + Ubiquinol-8 | cytosol | 2.1.1.64 | 3656 or 2109 | -
rxn09039_c0: 2-Octaprenyl-6-methoxy-benzoquinol methylase | S-Adenosyl-L-methionine + 2-Octaprenyl-6-methoxy-1,4-benzoquinol <-> S-Adenosyl-homocysteine + H+ + 2-Octaprenyl3-methyl-6-methoxy- 1,4-benzoquinol | cytosol | 2.1.1.201 | 3512 | -
rxn00299_c0: GTP 7,8-8,9-dihydrolase | H2O + GTP -> Formate + H+ + 7,8-Dihydroneopterin 3'-triphosphate | cytosol | 3.5.4.16 | 3740 or 3636 | -